One subsystem of Ochrobactrum_A_rhizosphaerae_MAG_03_testmultiplegenomes (TheMEMOLab/SalmonMicrobialGenomeAtlas_SMGA), a genome-scale metabolic model of an organism or community that the file does not name: 25 reactions and 22 genes.

1. N-Acetyl-D-glucosamine(anhydrous)N-Acetylmuramyl-tripeptide amidase
   N-Acetyl-D-glucosamine(anhydrous)N-Acetylmuramyl-tripeptide + H2O → L-alanine-D-glutamate-meso-2,6-diaminoheptanedioate + N-Acetyl-D-glucosamine(anhydrous)N-Acetylmuramic acid  (cytosol)
   Genes: Ochrobactrum_A_rhizosphaerae_MAG_03__testmultiplegenomes.RAST.CDS.800

2. L-alanyl-gamma-glutamate epimerase, EC 5.1.1.20
   L-alanine-D-glutamate ⇌ L-alanine-L-glutamate  (cytosol)
   Genes: Ochrobactrum_A_rhizosphaerae_MAG_03__testmultiplegenomes.RAST.CDS.253

3. apolipoprotein N-acyltransferase (phosphatidylethanolamine, periplasm)
   applipoprotein + phosphatidylethanolamine (dihexadecanoyl, n-C16:0) ⇌ 2-Acyl-sn-glycero-3-phosphoethanolamine (n-C16:0) + H+ + Lipoprotein  (cytosol)
   Genes: Ochrobactrum_A_rhizosphaerae_MAG_03__testmultiplegenomes.RAST.CDS.3120

4. apolipoprotein N-acyltransferase (phosphatidylglycerol, periplasm)
   applipoprotein + Phosphatidylglycerol (dihexadecanoyl, n-C16:0) ⇌ 2-Acyl-sn-glycero-3-phosphoglycerol (n-C16:0) + H+ + Lipoprotein  (cytosol)
   Genes: Ochrobactrum_A_rhizosphaerae_MAG_03__testmultiplegenomes.RAST.CDS.3120

5. anhydrous-N-Acetylmuramyl-tripeptide amidase
   1,6-anhydrous-N-Acetylmuramyl-tripeptide + H2O → L-alanine-D-glutamate-meso-2,6-diaminoheptanedioate + 1,6-anhydrous-N-Acetylmuramate  (cytosol)
   Genes: Ochrobactrum_A_rhizosphaerae_MAG_03__testmultiplegenomes.RAST.CDS.800

6. 1,6-anhydrous-N-Acetylmuramate kinase
   1,6-anhydrous-N-Acetylmuramate + ATP + H2O → N-acetylmuramate 6-phosphate + ADP + H+  (cytosol)
   Genes: Ochrobactrum_A_rhizosphaerae_MAG_03__testmultiplegenomes.RAST.CDS.807

7. anhydrous-N-Acetylmuramyl-tetrapeptide amidase
   1,6-anhydrous-N-Acetylmuramyl-tetrapeptide + H2O → L-alanine-D-glutamate-meso-2,6-diaminoheptanedioate-D-alanine + 1,6-anhydrous-N-Acetylmuramate  (cytosol)
   Genes: Ochrobactrum_A_rhizosphaerae_MAG_03__testmultiplegenomes.RAST.CDS.800

8. glucosamine-1-phosphate N-acetyltransferase, EC 2.3.1.157, 2.3.1.4
   Acetyl-CoA + D-Glucosamine 1-phosphate → N-Acetyl-D-glucosamine 1-phosphate + CoA + H+  (cytosol)
   Genes: Ochrobactrum_A_rhizosphaerae_MAG_03__testmultiplegenomes.RAST.CDS.1452 and Ochrobactrum_A_rhizosphaerae_MAG_03__testmultiplegenomes.RAST.CDS.1452

9. murein D,D-carboxypeptidase (murein5px4p) (periplasm)
   H2O + two disacharide linked murein units, pentapeptide crosslinked tetrapeptide (A2pm->D-ala) (middle of chain) ⇌ D-alanine + two disacharide linked murein units, tetrapeptide corsslinked tetrapeptide (A2pm->D-ala) (middle of chain)  (cytosol)
   Genes: Ochrobactrum_A_rhizosphaerae_MAG_03__testmultiplegenomes.RAST.CDS.3023 or Ochrobactrum_A_rhizosphaerae_MAG_03__testmultiplegenomes.RAST.CDS.595 or Ochrobactrum_A_rhizosphaerae_MAG_03__testmultiplegenomes.RAST.CDS.947 or Ochrobactrum_A_rhizosphaerae_MAG_03__testmultiplegenomes.RAST.CDS.2035 or Ochrobactrum_A_rhizosphaerae_MAG_03__testmultiplegenomes.RAST.CDS.50

10. murein D,D-carboxypeptidase (murein5p4p) (periplasm)
   H2O + two linked disacharide pentapeptide and tetrapeptide murein units (uncrosslinked, middle of chain) ⇌ D-alanine + two linked disacharide tetrapeptide murein units (uncrosslinked, middle of chain)  (cytosol)
   Genes: Ochrobactrum_A_rhizosphaerae_MAG_03__testmultiplegenomes.RAST.CDS.947 or Ochrobactrum_A_rhizosphaerae_MAG_03__testmultiplegenomes.RAST.CDS.2035 or Ochrobactrum_A_rhizosphaerae_MAG_03__testmultiplegenomes.RAST.CDS.50 or Ochrobactrum_A_rhizosphaerae_MAG_03__testmultiplegenomes.RAST.CDS.3023 or Ochrobactrum_A_rhizosphaerae_MAG_03__testmultiplegenomes.RAST.CDS.595

11. murein D,D-endopeptidase (murein4px4px4p) (periplasm)
   H2O + three disacharide linked murein units (tetrapeptide crosslinked tetrapeptide (A2pm->D-ala) & tetrapeptide corsslinked tetrapepti... <Preview truncated at 128 characters> ⇌ three disacharide linked murein units (tetrapeptide crosslinked tetrapeptide (A2pm->D-ala), one uncrosslinked tetrapaptide) (mid... <Preview truncated at 128 characters>  (cytosol)
   Genes: Ochrobactrum_A_rhizosphaerae_MAG_03__testmultiplegenomes.RAST.CDS.595 or Ochrobactrum_A_rhizosphaerae_MAG_03__testmultiplegenomes.RAST.CDS.3023 or Ochrobactrum_A_rhizosphaerae_MAG_03__testmultiplegenomes.RAST.CDS.50 or Ochrobactrum_A_rhizosphaerae_MAG_03__testmultiplegenomes.RAST.CDS.2035 or Ochrobactrum_A_rhizosphaerae_MAG_03__testmultiplegenomes.RAST.CDS.947

12. phosphoglucosamine mutase, EC 5.4.2.10
   D-Glucosamine 1-phosphate ⇌ D-Glucosamine 6-phosphate  (cytosol)

13. DTDP-4-Dehydrorhamnose 3, 5-Epimerase, EC 5.1.3.13
   dTDP-4-dehydro-6-deoxy-alpha-D-glucose(2-) → dTDP-4-dehydro-6-deoxy-L-mannose(2-)  (cytosol)

14. UDP-N-acetylmuramoyl-L-alanyl-D-glutamyl-L-lysine:alanyl-D-alanine
   D-Alanyl-D-alanine + ATP + UDP-N-acetylmuramoyl-L-alanyl-gamma-D-glutamyl-L-lysine ⇌ ADP + H+ + phosphate + UDP-N-acetylmuramoyl-L-alanyl-gamma-D-glutamyl-L-lysyl-D-alanyl-D-alanine  (cytosol)
   Genes: Ochrobactrum_A_rhizosphaerae_MAG_03__testmultiplegenomes.RAST.CDS.3191

15. phospho-N-acetylmuramoyl-pentapeptide-transferase (gamma-glutamate), EC 2.7.8.13
   UDP-N-acetylmuramoyl-L-alanyl-gamma-D-glutamyl-L-lysyl-D-alanyl-D-alanine + Undecaprenyl phosphate → Undecaprenyl-diphospho-N-acetylmuramoyl-L-alanyl-gamma-D-glutamyl-L-lysyl-D-alanyl-D-alanine + UMP  (cytosol)
   Genes: Ochrobactrum_A_rhizosphaerae_MAG_03__testmultiplegenomes.RAST.CDS.3192

16. UDP-N-acetylglucosamine-N-acetylmuramyl-(pentapeptide)pyrophosphoryl-undecaprenol N-acetylglucosamine transferase, EC 2.4.1.227
   Undecaprenyl-diphospho-N-acetylmuramoyl-L-alanyl-gamma-D-glutamyl-L-lysyl-D-alanyl-D-alanine + UDP-N-acetyl-alpha-D-glucosamine(2-) → H+ + Undecaprenyl-diphospho-N-acetylmuramoyl-(N-acetylglucosamine)-L-alanyl-gamma-D-glutamyl-L-lysyl-D-alanyl-D-alanine + UDP  (cytosol)
   Genes: Ochrobactrum_A_rhizosphaerae_MAG_03__testmultiplegenomes.RAST.CDS.3195

17. UDP-N-acetylenolpyruvoylglucosamine reductase, EC 1.3.1.98
   H+ + NADPH + UDP-N-acetyl-3-O-(1-carboxyvinyl)-D-glucosamine → NADP+ + UDP-N-acetylmuramate  (cytosol)
   Genes: Ochrobactrum_A_rhizosphaerae_MAG_03__testmultiplegenomes.RAST.CDS.3197

18. UDP-N-acetylmuramoyl-L-alanine synthetase, EC 6.3.2.8
   L-alanine + ATP + UDP-N-acetylmuramate → ADP + H+ + phosphate + UDP-N-acetylmuramoyl-L-alanine  (cytosol)
   Genes: Ochrobactrum_A_rhizosphaerae_MAG_03__testmultiplegenomes.RAST.CDS.3196

19. UDP-N-acetylmuramoyl-L-alanyl-D-glutamate synthetase, EC 6.3.2.9
   ATP + D-Glutamate + UDP-N-acetylmuramoyl-L-alanine → ADP + H+ + phosphate + UDP-N-acetylmuramoyl-L-alanyl-D-glutamate  (cytosol)
   Genes: Ochrobactrum_A_rhizosphaerae_MAG_03__testmultiplegenomes.RAST.CDS.3193

20. UDP-N-acetylmuramoyl-L-alanyl-D-glutamyl-meso-2,6-diaminopimelate synthetase, EC 6.3.2.13
   meso-2,6-Diaminoheptanedioate + ATP + UDP-N-acetylmuramoyl-L-alanyl-D-glutamate → ADP + H+ + phosphate + UDP-N-acetylmuramoyl-L-alanyl-D-gamma-glutamyl-meso-2,6-diaminopimelate  (cytosol)
   Genes: Ochrobactrum_A_rhizosphaerae_MAG_03__testmultiplegenomes.RAST.CDS.3190

21. UDP-N-acetylmuramoyl-L-alanyl-D-glutamyl-meso-2,6-diaminopimeloyl-D-alanyl-D-alanine synthetase, EC 6.3.2.10
   D-Alanyl-D-alanine + ATP + UDP-N-acetylmuramoyl-L-alanyl-D-gamma-glutamyl-meso-2,6-diaminopimelate → ADP + H+ + phosphate + UDP-N-acetylmuramoyl-L-alanyl-D-glutamyl-meso-2,6-diaminopimeloyl-D-alanyl-D-alanine  (cytosol)
   Genes: Ochrobactrum_A_rhizosphaerae_MAG_03__testmultiplegenomes.RAST.CDS.3191

22. phospho-N-acetylmuramoyl-pentapeptide-transferase (meso-2,6-diaminopimelate), EC 2.7.8.13
   Undecaprenyl phosphate + UDP-N-acetylmuramoyl-L-alanyl-D-glutamyl-meso-2,6-diaminopimeloyl-D-alanyl-D-alanine → Undecaprenyl-diphospho-N-acetylmuramoyl-L-alanyl-D-glutamyl-meso-2,6-diaminopimeloyl-D-alanyl-D-alanine + UMP  (cytosol)
   Genes: Ochrobactrum_A_rhizosphaerae_MAG_03__testmultiplegenomes.RAST.CDS.3192

23. UDP-N-acetylglucosamine-N-acetylmuramyl-(pentapeptide)pyrophosphoryl-undecaprenol N-acetylglucosamine transferase, EC 2.4.1.227
   UDP-N-acetyl-alpha-D-glucosamine(2-) + Undecaprenyl-diphospho-N-acetylmuramoyl-L-alanyl-D-glutamyl-meso-2,6-diaminopimeloyl-D-alanyl-D-alanine → H+ + Undecaprenyl-diphospho-N-acetylmuramoyl-(N-acetylglucosamine)-L-ala-D-glu-meso-2,6-diaminopimeloyl-D-ala-D-ala + UDP  (cytosol)
   Genes: Ochrobactrum_A_rhizosphaerae_MAG_03__testmultiplegenomes.RAST.CDS.3195

24. Peptidoglycan subunit synthesis
   Peptidoglycan polymer (n-1 subunits) + H+ + Undecaprenyl-diphospho-N-acetylmuramoyl-(N-acetylglucosamine)-L-ala-D-glu-meso-2,6-diaminopimeloyl-D-ala-D-ala → Peptidoglycan polymer (n subunits) + CO2 + Undecaprenyl diphosphate  (cytosol)
   Genes: Ochrobactrum_A_rhizosphaerae_MAG_03__testmultiplegenomes.RAST.CDS.3489 or Ochrobactrum_A_rhizosphaerae_MAG_03__testmultiplegenomes.RAST.CDS.801 or Ochrobactrum_A_rhizosphaerae_MAG_03__testmultiplegenomes.RAST.CDS.2101 or Ochrobactrum_A_rhizosphaerae_MAG_03__testmultiplegenomes.RAST.CDS.688

25. undecaprenyl-diphosphatase
   H2O + Undecaprenyl diphosphate → H+ + phosphate + Undecaprenyl phosphate  (cytosol)
   Genes: Ochrobactrum_A_rhizosphaerae_MAG_03__testmultiplegenomes.RAST.CDS.841

Subsystem: Cell wall biosynthesis